One subsystem of KBase model GCF_002075285.2, a genome-scale metabolic model of Halomicronema hongdechloris C2206: 16 reactions and 20 genes.
The model file names no subsystems; reactions are grouped by the subsystem or pathway that their identifiers have in BiGG, VMH, KEGG or MetaCyc, so a group may be only a fragment of its pathway.

- NADPH + H+ + Ubiquinone-8 → NADP + Ubiquinol-8 in the cytosol. quinone reductase (EC 1.6.5.2, 1.6.99.6), encoded by XM38_RS15215 and XM38_RS15210 and XM38_RS15205 and XM38_RS04580 and XM38_RS04585 and XM38_RS15135 and XM38_RS14635.
- 2 H+ [cytosol] + H2 [cytosol] + Ubiquinone-8 [cytosol] → 2 H+ [extracellular space] + Ubiquinol-8 [cytosol]. hydrogenase (ubiquinone-8: 2 protons) (EC 1.18.99.1), encoded by XM38_RS24840.
- FADH2 + Ubiquinone-8 → FAD + H+ + Ubiquinol-8 in the cytosol. succinate dehyrdogenase, encoded by XM38_RS20390 and XM38_RS04465.
- NADH + H+ + 2-Demethylmenaquinone 8 → NAD + 2-Demethylmenaquinol 8 in the cytosol. quinone reductase (EC 1.6.5.2, 1.6.5.3), encoded by XM38_RS10700 and XM38_RS21990 and XM38_RS21590.
- NADH [cytosol] + 3.8 H+ [cytosol] + 2-Demethylmenaquinone 8 [cytosol] ⇌ NAD [cytosol] + 2.8 H+ [extracellular space] + 2-Demethylmenaquinol 8 [cytosol]. NADH dehydrogenase (demethylmenaquinone-8 & 2.8 protons) (EC 1.6.5.3), encoded by XM38_RS15215 and XM38_RS15210 and XM38_RS15205 and XM38_RS04580 and XM38_RS04585 and XM38_RS15135 and XM38_RS14635.
- NADH [cytosol] + NADP [cytosol] + 2 H+ [extracellular space] ⇌ NAD [cytosol] + NADPH [cytosol] + 2 H+ [cytosol]. NAD(P) transhydrogenase (EC 1.6.1.1), encoded by XM38_RS01035 and XM38_RS01030.
- L-Lactate + Ubiquinone-8 → Pyruvate + Ubiquinol-8 in the cytosol. lactate oxidation (EC 1.1.2.3), encoded by XM38_RS18315.
- NADPH + H+ + 2-Demethylmenaquinone 8 → NADP + 2-Demethylmenaquinol 8 in the cytosol. quinone reductase (EC 1.6.5.2, 1.6.99.6), encoded by XM38_RS15215 and XM38_RS15210 and XM38_RS15205 and XM38_RS04580 and XM38_RS04585 and XM38_RS15135 and XM38_RS14635.
- 2 H+ [cytosol] + Nitrate [cytosol] + Ubiquinol-8 [cytosol] → H2O [cytosol] + 2 H+ [extracellular space] + Nitrite [cytosol] + Ubiquinone-8 [cytosol]. Nitrate reductase (Ubiquinol-8) (EC 1.7.99.4), encoded by XM38_RS14830.
- 2 H+ [cytosol] + Nitrate [cytosol] + Menaquinol 8 [cytosol] ⇌ H2O [cytosol] + 2 H+ [extracellular space] + Nitrite [cytosol] + Menaquinone 8 [cytosol]. Nitrate reductase (Menaquinol-8), encoded by XM38_RS14830.
- NADH + H+ + Menaquinone 8 → NAD + Menaquinol 8 in the cytosol. NADH dehydrogenase (menaquinone-8 & 0 protons) (EC 1.6.5.3), encoded by XM38_RS10700 and XM38_RS21990 and XM38_RS21590.
- 0.5 O2 [cytosol] + 2 H+ [cytosol] + Menaquinol 8 [cytosol] → H2O [cytosol] + 2 H+ [extracellular space] + Menaquinone 8 [cytosol]. cytochrome oxidase bd (menaquinol-8: 2 protons), encoded by XM38_RS24840 or XM38_RS24835 or XM38_RS04470.
- NADH [cytosol] + 3 H+ [cytosol] + Menaquinone 8 [cytosol] → NAD [cytosol] + 2 H+ [extracellular space] + Menaquinol 8 [cytosol]. NADH dehydrogenase (menaquinone-8 & 2 protons) (EC 1.6.5.3), encoded by XM38_RS15215 and XM38_RS15210 and XM38_RS15205 and XM38_RS04580 and XM38_RS04585 and XM38_RS15135 and XM38_RS14635.
- NADPH + H+ + Menaquinone 8 → NADP + Menaquinol 8 in the cytosol. NADPH Quinone Reductase (Menaquinone-8) (EC 1.6.99.6), encoded by XM38_RS15215 and XM38_RS15210 and XM38_RS15205 and XM38_RS04580 and XM38_RS04585 and XM38_RS15135 and XM38_RS14635.
- Glycerol-3-phosphate + Menaquinone 8 → Glycerone-phosphate + Menaquinol 8 in the cytosol. glycerol-3-phosphate dehydrogenase (menaquinone-8) (EC 1.1.99.5), encoded by XM38_RS19730.
- L-Lactate + Menaquinone 8 → Pyruvate + Menaquinol 8 in the cytosol. L-Lactate dehydrogenase (menaquinone) (EC 1.1.2.3), encoded by XM38_RS18315.

Genes: XM38_RS15215, XM38_RS15210, XM38_RS15205, XM38_RS04580, XM38_RS04585, XM38_RS15135, XM38_RS14635, XM38_RS24840, XM38_RS20390, XM38_RS04465, XM38_RS10700, XM38_RS21990, XM38_RS21590, XM38_RS01035, XM38_RS01030, XM38_RS18315, XM38_RS19730, XM38_RS14830, XM38_RS24835, XM38_RS04470

Subsystem: Oxidative Phosphorylation